Biosynthesis of cofactors - Thermosynechococcus vestitus (part 2 of 2)
KEGG pathway tel01240
Organism: Thermosynechococcus vestitus (Prokaryotes > Bacteria > Cyanobacteriota > Thermosynechococcus)
Derived from the reference map by orthology, which does not show that the pathway is active here.

[Cobalamin biosynthesis, cobyrinate a,c-diamide => cobalamin (module M00122, partly present)]
  Alternative to steps 3-4: Adenosyl cobyrinate hexaamide => Adenosyl cobinamide phosphate. Adenosyl cobyrinate hexaamide + D-1-Aminopropan-2-ol O-phosphate + ATP <=> Adenosyl cobinamide phosphate + ADP + Orthophosphate (R06529, EC 6.3.1.10). Catalysed by adenosylcobinamide-phosphate synthase: cobD.
5) Adenosyl cobinamide phosphate => Adenosine-GDP-cobinamide. Adenosyl cobinamide phosphate + GTP <=> Adenosine-GDP-cobinamide + Diphosphate (R05222, EC 2.7.7.62). Catalysed by adenosylcobinamide kinase / adenosylcobinamide-phosphate guanylyltransferase: cobP.
6) New starting compound: Dimethylbenzimidazole => N1-(5-Phospho-alpha-D-ribosyl)-5,6-dimethylbenzimidazole. Reaction R04148. No gene is listed for this step.
7) N1-(5-Phospho-alpha-D-ribosyl)-5,6-dimethylbenzimidazole => alpha-Ribazole. Reaction R04594. No gene is listed for this step.
8) Adenosine-GDP-cobinamide + alpha-Ribazole => Cobamide coenzyme. Cobamide coenzyme + GMP <=> Adenosine-GDP-cobinamide + alpha-Ribazole (R05223, EC 2.7.8.26). Catalysed by adenosylcobinamide-GDP ribazoletransferase: ORF_ID:tll1337 (tll1337).

[Pimeloyl-ACP biosynthesis, BioC-BioH pathway, malonyl-ACP => pimeloyl-ACP (module M00572, partly present)]
1) Malonyl-[acyl-carrier protein] => Malonyl-[acp] methyl ester. Reaction R09543. No gene is listed for this step.
2) Malonyl-[acp] methyl ester => 3-Ketoglutaryl-[acp] methyl ester. Malonyl-[acp] methyl ester + Malonyl-[acyl-carrier protein] <=> 3-Ketoglutaryl-[acp] methyl ester + CO2 + Acyl-carrier protein (R10115, EC 2.3.1.179). Catalysed by 3-oxoacyl-[acyl-carrier-protein] synthase II: tll1871, tlr0622.
3) 3-Ketoglutaryl-[acp] methyl ester => 3-Hydroxyglutaryl-[acp] methyl ester. 3-Ketoglutaryl-[acp] methyl ester + NADPH + H+ <=> 3-Hydroxyglutaryl-[acp] methyl ester + NADP+ (R10116, EC 1.1.1.100). Catalysed by 3-oxoacyl-[acyl-carrier protein] reductase: tlr1502.
4) 3-Hydroxyglutaryl-[acp] methyl ester => Enoylglutaryl-[acp] methyl ester. 3-Hydroxyglutaryl-[acp] methyl ester <=> Enoylglutaryl-[acp] methyl ester + H2O (R10117, EC 4.2.1.59). Catalysed by 3-hydroxyacyl-[acyl-carrier-protein] dehydratase: tlr1791.
5) Enoylglutaryl-[acp] methyl ester => Glutaryl-[acp] methyl ester. Enoylglutaryl-[acp] methyl ester + NADPH + H+ <=> Glutaryl-[acp] methyl ester + NADP+ (R10118, EC 1.3.1.10). Catalysed by enoyl-[acyl-carrier protein] reductase I: tll1693.
6) Glutaryl-[acp] methyl ester => 3-Ketopimeloyl-[acp] methyl ester. Glutaryl-[acp] methyl ester + Malonyl-[acyl-carrier protein] <=> 3-Ketopimeloyl-[acp] methyl ester + CO2 + Acyl-carrier protein (R10119, EC 2.3.1.179). Catalysed by 3-oxoacyl-[acyl-carrier-protein] synthase II: tll1871, tlr0622.
7) 3-Ketopimeloyl-[acp] methyl ester => 3-Hydroxypimeloyl-[acp] methyl ester. 3-Ketopimeloyl-[acp] methyl ester + NADPH + H+ <=> 3-Hydroxypimeloyl-[acp] methyl ester + NADP+ (R10120, EC 1.1.1.100). Catalysed by 3-oxoacyl-[acyl-carrier protein] reductase: tlr1502.
8) 3-Hydroxypimeloyl-[acp] methyl ester => Enoylpimeloyl-[acp] methyl ester. 3-Hydroxypimeloyl-[acp] methyl ester <=> Enoylpimeloyl-[acp] methyl ester + H2O (R10121, EC 4.2.1.59). Catalysed by 3-hydroxyacyl-[acyl-carrier-protein] dehydratase: tlr1791.
9) Enoylpimeloyl-[acp] methyl ester => Pimeloyl-[acyl-carrier protein] methyl ester. Enoylpimeloyl-[acp] methyl ester + NADPH + H+ <=> Pimeloyl-[acyl-carrier protein] methyl ester + NADP+ (R10122, EC 1.3.1.10). Catalysed by enoyl-[acyl-carrier protein] reductase I: tll1693.
10) Pimeloyl-[acyl-carrier protein] methyl ester => Pimeloyl-[acyl-carrier protein]. Reaction R09725. No gene is listed for this step.

[Heme biosynthesis, bacteria, glutamyl-tRNA => coproporphyrin III => heme (module M00926, partly present)]
1) L-Glutamyl-tRNA(Glu) => (S)-4-Amino-5-oxopentanoate. Reaction R04109 (hemA), as in step 2 of module M00121.
2) (S)-4-Amino-5-oxopentanoate => 5-Aminolevulinate. Reaction R02272 (hemL), as in step 3 of module M00121.
3) 5-Aminolevulinate => Porphobilinogen. Reaction R00036 (hemB), as in step 4 of module M00121.
4) Porphobilinogen => Hydroxymethylbilane. Reaction R00084 (hemC), as in step 5 of module M00121.
5) Hydroxymethylbilane => Uroporphyrinogen III. Reaction R03165 (hemD), as in step 6 of module M00121.
6) Uroporphyrinogen III => Coproporphyrinogen III. Reaction R03197 (hemE), as in step 7 of module M00121.
7) Coproporphyrinogen III => Coproporphyrin III. Coproporphyrinogen III + 3 Oxygen <=> Coproporphyrin III + 3 Hydrogen peroxide (R04178, EC 1.3.3.15). Catalysed by protoporphyrinogen/coproporphyrinogen III oxidase: tlr0374.
8) Coproporphyrin III => Fe-coproporphyrin III. Fe-coproporphyrin III + 2 H+ <=> Coproporphyrin III + Fe2+ (R11329, EC 4.99.1.9). Catalysed by protoporphyrin/coproporphyrin ferrochelatase: hemH.
9) Fe-coproporphyrin III => Heme. Reaction R11522. No gene is listed for this step.

[De novo pyrimidine biosynthesis, glutamine (+ PRPP) => UMP (module M00051, partly present)]
1) L-Glutamine => Carbamoyl phosphate. 2 ATP + L-Glutamine + HCO3- + H2O <=> 2 ADP + Orthophosphate + L-Glutamate + Carbamoyl phosphate (R00575, EC 6.3.5.5). Catalysed by carbamoyl-phosphate synthase large subunit: pyrA (tll2332); carbamoyl-phosphate synthase small subunit: tll0760.
2) Carbamoyl phosphate => N-Carbamoyl-L-aspartate. Carbamoyl phosphate + L-Aspartate <=> Orthophosphate + N-Carbamoyl-L-aspartate (R01397, EC 2.1.3.2). Catalysed by aspartate carbamoyltransferase catalytic subunit: pyrB (tll1558).
3) N-Carbamoyl-L-aspartate => (S)-Dihydroorotate. (S)-Dihydroorotate + H2O <=> N-Carbamoyl-L-aspartate (R01993, EC 3.5.2.3). Catalysed by dihydroorotase: tll0666, pyrC (tlr1533).
4) (S)-Dihydroorotate => Orotate. (S)-Dihydroorotate + Quinone <=> Orotate + Hydroquinone (R01868, EC 1.3.5.2). Catalysed by dihydroorotate dehydrogenase: pyrD (tll0579).
5) Orotate + 5-Phospho-alpha-D-ribose 1-diphosphate => Orotidine 5'-phosphate. Orotidine 5'-phosphate + Diphosphate <=> Orotate + 5-Phospho-alpha-D-ribose 1-diphosphate (R01870, EC 2.4.2.10). Catalysed by orotate phosphoribosyltransferase: tlr1828.
6) Orotidine 5'-phosphate => UMP. Orotidine 5'-phosphate <=> UMP + CO2 (R00965, EC 4.1.1.23). Catalysed by orotidine-5'-phosphate decarboxylase: pyrF (tll0395).

[Thiamine biosynthesis, prokaryotes, AIR (+ DXP/glycine) => TMP/TPP (module M00895, partly present)]
1) Sulfur-carrier protein => Adenylyl-[sulfur-carrier protein]. Reaction R07459. No gene is listed for this step.
2) Adenylyl-[sulfur-carrier protein] => Thiocarboxy-[sulfur-carrier protein]. Reaction R07461. No gene is listed for this step.
3) New starting compound: Glycine => Iminoglycine. Glycine + Oxygen <=> Iminoglycine + Hydrogen peroxide (R07463, EC 1.4.3.19). Catalysed by glycine oxidase: ORF_ID:tlr2368 (tlr2368).
4) 1-Deoxy-D-xylulose 5-phosphate + Iminoglycine + Thiocarboxy-[sulfur-carrier protein] => 2-[(2R,5Z)-2-Carboxy-4-methylthiazol-5(2H)-ylidene]ethyl phosphate. 1-Deoxy-D-xylulose 5-phosphate + Iminoglycine + Thiocarboxy-[sulfur-carrier protein] <=> 2-[(2R,5Z)-2-Carboxy-4-methylthiazol-5(2H)-ylidene]ethyl phosphate + Sulfur-carrier protein + 2 H2O (R10247, EC 2.8.1.10). Catalysed by thiazole synthase: thiG (tll0065).
5) 2-[(2R,5Z)-2-Carboxy-4-methylthiazol-5(2H)-ylidene]ethyl phosphate => 2-(2-Carboxy-4-methylthiazol-5-yl)ethyl phosphate. Reaction R09977. No gene is listed for this step.
6) New starting compound: Aminoimidazole ribotide => 4-Amino-2-methyl-5-(phosphooxymethyl)pyrimidine. Aminoimidazole ribotide + S-Adenosyl-L-methionine <=> 4-Amino-2-methyl-5-(phosphooxymethyl)pyrimidine + 5'-Deoxyadenosine + L-Methionine + Formate + CO (R03472, EC 4.1.99.17). Catalysed by phosphomethylpyrimidine synthase: thiC (tlr0334).
7) 4-Amino-2-methyl-5-(phosphooxymethyl)pyrimidine => 4-Amino-5-hydroxymethyl-2-methylpyrimidine diphosphate. Reaction R04509. No gene is listed for this step.
8) 4-Amino-5-hydroxymethyl-2-methylpyrimidine diphosphate + 2-(2-Carboxy-4-methylthiazol-5-yl)ethyl phosphate => Thiamin monophosphate. 4-Amino-5-hydroxymethyl-2-methylpyrimidine diphosphate + 2-(2-Carboxy-4-methylthiazol-5-yl)ethyl phosphate <=> Thiamin monophosphate + Diphosphate + CO2 (R10712, EC 2.5.1.3). Catalysed by thiamine-phosphate pyrophosphorylase: thiE (tlr1947).
9) Thiamin monophosphate => Thiamin diphosphate. ATP + Thiamin monophosphate <=> ADP + Thiamin diphosphate (R00617, EC 2.7.4.16). Catalysed by thiamine-monophosphate kinase: tll2366.

[Molybdenum cofactor biosynthesis, GTP => molybdenum cofactor (module M00880, partly present)]
1) GTP => (8S)-3',8-Cyclo-7,8-dihydroguanosine 5'-triphosphate. GTP + S-Adenosyl-L-methionine + Reduced acceptor <=> (8S)-3',8-Cyclo-7,8-dihydroguanosine 5'-triphosphate + 5'-Deoxyadenosine + L-Methionine + Acceptor (R09394, EC 4.1.99.22). Catalysed by GTP 3',8-cyclase: moaA (tll1363).
2) (8S)-3',8-Cyclo-7,8-dihydroguanosine 5'-triphosphate => Precursor Z. (8S)-3',8-Cyclo-7,8-dihydroguanosine 5'-triphosphate + H2O <=> Precursor Z + Diphosphate (R11372, EC 4.6.1.17). Catalysed by cyclic pyranopterin monophosphate synthase: moaC (tll1362).
3) Precursor Z => Molybdopterin. Precursor Z + 2 Thiocarboxy-[sulfur-carrier protein] <=> Molybdopterin + 2 Sulfur-carrier protein (R09395, EC 2.8.1.12). Catalysed by molybdopterin synthase catalytic subunit: moaE (tll1360).
4) Molybdopterin => Adenylated molybdopterin. Reaction R09726. No gene is listed for this step.
5) Adenylated molybdopterin => Molybdoenzyme molybdenum cofactor. Adenylated molybdopterin + Molybdate <=> Molybdoenzyme molybdenum cofactor + AMP + H2O (R09735, EC 2.10.1.1). Catalysed by molybdopterin molybdotransferase: moeA (tll1364).

[C1-unit interconversion, prokaryotes (module M00140, partly present)]
1) Tetrahydrofolate => 5,10-Methylenetetrahydrofolate. 5,10-Methylenetetrahydrofolate + Glycine + H2O <=> Tetrahydrofolate + L-Serine (R00945, EC 2.1.2.1). Catalysed by glycine hydroxymethyltransferase: gylA (tlr2127).
2) 5,10-Methylenetetrahydrofolate <=> 5,10-Methenyltetrahydrofolate. 5,10-Methylenetetrahydrofolate + NADP+ <=> 5,10-Methenyltetrahydrofolate + NADPH (R01220, EC 1.5.1.5). Catalysed by methylenetetrahydrofolate dehydrogenase (NADP+) / methenyltetrahydrofolate cyclohydrolase: folD (tll0021).
3) 5,10-Methenyltetrahydrofolate <=> 10-Formyltetrahydrofolate. 5,10-Methenyltetrahydrofolate + H2O <=> 10-Formyltetrahydrofolate + H+ (R01655, EC 3.5.4.9). Catalysed by methylenetetrahydrofolate dehydrogenase (NADP+) / methenyltetrahydrofolate cyclohydrolase: folD.
4) 10-Formyltetrahydrofolate => Tetrahydrofolate. Reaction R00943. No gene is listed for this step.

[Pantothenate biosynthesis, valine/L-aspartate => pantothenate (module M00119, partly present)]
1) L-Valine <=> 3-Methyl-2-oxobutanoic acid. L-Valine + 2-Oxoglutarate <=> 3-Methyl-2-oxobutanoic acid + L-Glutamate (R01214, EC 2.6.1.42). Catalysed by branched-chain amino acid aminotransferase: tll1462, tll2043.
2) 3-Methyl-2-oxobutanoic acid => 2-Dehydropantoate. 5,10-Methylenetetrahydrofolate + 3-Methyl-2-oxobutanoic acid + H2O <=> Tetrahydrofolate + 2-Dehydropantoate (R01226, EC 2.1.2.11). Catalysed by 3-methyl-2-oxobutanoate hydroxymethyltransferase: panB (tlr0279).
3) 2-Dehydropantoate => (R)-Pantoate. Reaction R02472. No gene is listed for this step.
4) New starting compound: L-Aspartate => beta-Alanine. Reaction R00489. No gene is listed for this step.
5) (R)-Pantoate + beta-Alanine => Pantothenate. ATP + (R)-Pantoate + beta-Alanine <=> AMP + Diphosphate + Pantothenate (R02473, EC 6.3.2.1). Catalysed by pantoate ligase / CMP/dCMP kinase: panC (tll2450).

[Further reactions]
  Chorismate <=> 4-Hydroxybenzoate. 4-Hydroxybenzoate + Pyruvate <=> Chorismate (R01302, EC 4.1.3.40). Catalysed by chorismate lyase: ycf21 (tll1562).
  4-Hydroxybenzoate + all-trans-Polyprenyl diphosphate => 4-Hydroxy-3-polyprenylbenzoate. all-trans-Polyprenyl diphosphate + 4-Hydroxybenzoate <=> 4-Hydroxy-3-polyprenylbenzoate + Diphosphate (R05000, EC 2.5.1.39). Catalysed by 4-hydroxybenzoate polyprenyltransferase: ubiA (tlr0402).
  4-Hydroxy-3-polyprenylbenzoate => 2-Polyprenylphenol. 2-Polyprenylphenol + CO2 <=> 4-Hydroxy-3-polyprenylbenzoate (R04985, EC 4.1.1.98). Catalysed by 4-hydroxy-3-polyprenylbenzoate decarboxylase: ORF_ID:tlr2225 (tlr2225); flavin prenyltransferase: ubiX (tll1031).
  2-Polyprenyl-6-methoxyphenol => 2-Methoxy-6-all-trans-polyprenyl-1,4-benzoquinol. 2-Polyprenyl-6-methoxyphenol + Oxygen <=> 2-Methoxy-6-all-trans-polyprenyl-1,4-benzoquinol + H2O (R12658, EC 1.14.13.-). Catalysed by 2-octaprenyl-6-methoxyphenol hydroxylase: ORF_ID:tlr2289 (tlr2289).
  7,8-Dihydroneopterin => 6-(Hydroxymethyl)-7,8-dihydropterin. 7,8-Dihydroneopterin <=> Glycolaldehyde + 6-(Hydroxymethyl)-7,8-dihydropterin (R03504, EC 4.1.2.25). Catalysed by 7,8-dihydroneopterin aldolase/epimerase/oxygenase: tll0747.
  6-(Hydroxymethyl)-7,8-dihydropterin => Dihydropteroate. 6-(Hydroxymethyl)-7,8-dihydropterin + 4-Aminobenzoate <=> Dihydropteroate + H2O (R03066, EC 2.5.1.15). Catalysed by dihydropteroate synthase: folP (tlr1522).
  6-Hydroxymethyl-7,8-dihydropterin diphosphate => Dihydropteroate. 6-Hydroxymethyl-7,8-dihydropterin diphosphate + 4-Aminobenzoate <=> Diphosphate + Dihydropteroate (R03067, EC 2.5.1.15). Catalysed by dihydropteroate synthase: folP.
  Dihydropteroate => Dihydrofolate. ATP + Dihydropteroate + L-Glutamate <=> ADP + Orthophosphate + Dihydrofolate (R02237, EC 6.3.2.12, 6.3.2.17). Catalysed by dihydrofolate synthase / folylpolyglutamate synthase: folC (tlr0190).
  UDP-glucose => UDP-glucuronate. UDP-glucose + H2O + 2 NAD+ <=> UDP-glucuronate + 2 NADH + 2 H+ (R00286, EC 1.1.1.22). Catalysed by UDPglucose 6-dehydrogenase: tll0664.
  3-Amino-2-oxopropyl phosphate => Pyridoxine phosphate. 3-Amino-2-oxopropyl phosphate + 1-Deoxy-D-xylulose 5-phosphate <=> Pyridoxine phosphate + Orthophosphate + 2 H2O (R05838, EC 2.6.99.2). Catalysed by pyridoxine 5-phosphate synthase: pdxJ (tlr0838).
  Pyridoxine phosphate => Pyridoxal phosphate. Pyridoxine phosphate + Oxygen <=> Hydrogen peroxide + Pyridoxal phosphate (R00278, EC 1.4.3.5). Catalysed by pyridoxamine 5'-phosphate oxidase: pdxH (tll0331).
  5-Amino-6-(1-D-ribitylamino)uracil => 5-Amino-5-(4-hydroxybenzyl)-6-(D-ribitylimino)-5,6-dihydrouracil. 5-Amino-6-(1-D-ribitylamino)uracil + L-Tyrosine + S-Adenosyl-L-methionine <=> 5-Amino-5-(4-hydroxybenzyl)-6-(D-ribitylimino)-5,6-dihydrouracil + Iminoglycine + L-Methionine + 5'-Deoxyadenosine (R12161, EC 2.5.1.147). Catalysed by 5-amino-6-(D-ribitylamino)uracil---L-tyrosine 4-hydroxyphenyl transferase: ORF_ID:tlr1597 (tlr1597).
  5-Amino-5-(4-hydroxybenzyl)-6-(D-ribitylimino)-5,6-dihydrouracil => 7,8-Didemethyl-8-hydroxy-5-deazariboflavin. 5-Amino-5-(4-hydroxybenzyl)-6-(D-ribitylimino)-5,6-dihydrouracil + S-Adenosyl-L-methionine <=> 7,8-Didemethyl-8-hydroxy-5-deazariboflavin + Ammonia + L-Methionine + 5'-Deoxyadenosine (R12162, EC 4.3.1.32). Catalysed by 7,8-didemethyl-8-hydroxy-5-deazariboflavin synthase: ORF_ID:tll1515 (tll1515).
  (2R)-O-Phospho-3-sulfolactate => (2R)-3-Sulfolactate. (2R)-O-Phospho-3-sulfolactate + H2O <=> (2R)-3-Sulfolactate + Orthophosphate (R05789, EC 3.1.3.71). Catalysed by 2-phosphosulfolactate phosphatase: ORF_ID:tll0403 (tll0403).
  8-Amino-7-(carboxyamino)nonanoate => Dethiobiotin. 8-Amino-7-(carboxyamino)nonanoate + ATP <=> Dethiobiotin + ADP + Orthophosphate (R12934, EC 6.3.3.3). Catalysed by dethiobiotin synthetase: ORF_ID:tlr0206.
  gamma-L-Glutamyl-L-cysteine => Glutathione. ATP + gamma-L-Glutamyl-L-cysteine + Glycine <=> ADP + Orthophosphate + Glutathione (R00497, EC 6.3.2.3). Catalysed by glutathione synthase: gshB (tlr0908).
  2-Methyl-6-solanyl-1,4-benzoquinol => Plastoquinol-9. S-Adenosyl-L-methionine + 2-Methyl-6-solanyl-1,4-benzoquinol <=> S-Adenosyl-L-homocysteine + Plastoquinol-9 (R10709, EC 2.1.1.295). Catalysed by MPBQ/MSBQ methyltransferase: tll1726.
  Chorismate => 4-Amino-4-deoxychorismate. Chorismate + L-Glutamine <=> 4-Amino-4-deoxychorismate + L-Glutamate (R01716, EC 2.6.1.85). Catalysed by para-aminobenzoate synthetase component I: trpE (tlr0285).
  2-Methyl-6-phytylquinol => 2,3-Dimethyl-5-phytylquinol. 2-Methyl-6-phytylquinol + S-Adenosyl-L-methionine <=> 2,3-Dimethyl-5-phytylquinol + S-Adenosyl-L-homocysteine (R07501, EC 2.1.1.295). Catalysed by MPBQ/MSBQ methyltransferase: tll1726.
  Heme => Heme O. Heme + H2O + trans,trans-Farnesyl diphosphate <=> Heme O + Diphosphate (R07411, EC 2.5.1.141). Catalysed by heme o synthase: ctaB (tll1893).
  Heme O => Heme A. Heme O + H2O + 2 Acceptor <=> Heme A + 2 Reduced acceptor (R07412, EC 1.17.99.9). Catalysed by heme a synthase: ORF_ID:tll1894 (tll1894).
  GTP => 7,8-Dihydroneopterin 3'-triphosphate. GTP + H2O <=> 7,8-Dihydroneopterin 3'-triphosphate + Formate (R00424, EC 3.5.4.16). Catalysed by GTP cyclohydrolase IA: folE (tll1309).
  7,8-Dihydroneopterin 3'-triphosphate => 6-Pyruvoyltetrahydropterin. 7,8-Dihydroneopterin 3'-triphosphate <=> 6-Pyruvoyltetrahydropterin + Triphosphate (R04286, EC 4.2.3.12). Catalysed by 6-pyruvoyltetrahydropterin/6-carboxytetrahydropterin synthase: tll1095.
  4-Methyl-5-(2-phosphooxyethyl)thiazole + 4-Amino-5-hydroxymethyl-2-methylpyrimidine diphosphate => Thiamin monophosphate. 4-Amino-5-hydroxymethyl-2-methylpyrimidine diphosphate + 4-Methyl-5-(2-phosphooxyethyl)thiazole <=> Diphosphate + Thiamin monophosphate (R03223, EC 2.5.1.3). Catalysed by thiamine-phosphate pyrophosphorylase: thiE.
  NAD+ => NADP+. ATP + NAD+ <=> ADP + NADP+ (R00104, EC 2.7.1.23). Catalysed by NAD+ kinase: ORF_ID:tll0858 (tll0858), ORF_ID:tlr0484 (tlr0484).
  Tetrahydrofolate <=> THF-L-glutamate. ATP + Tetrahydrofolate + L-Glutamate <=> ADP + Orthophosphate + THF-L-glutamate (R00942, EC 6.3.2.17). Catalysed by dihydrofolate synthase / folylpolyglutamate synthase: folC.
  UDP-glucuronate <=> UDP-D-galacturonate (R01385, EC 5.1.3.6). Catalysed by UDP-glucuronate 4-epimerase: tll1200.
  Enzyme N6-(dihydrolipoyl)lysine <=> Enzyme N6-(lipoyl)lysine. Enzyme N6-(dihydrolipoyl)lysine + NAD+ <=> Enzyme N6-(lipoyl)lysine + NADH + H+ (R07618, EC 1.8.1.4). Catalysed by dihydrolipoyl dehydrogenase: tll0868.
  L-Methionine => S-Adenosyl-L-methionine. Orthophosphate + Diphosphate + S-Adenosyl-L-methionine <=> ATP + L-Methionine + H2O (R00177, EC 2.5.1.6). Catalysed by S-adenosylmethionine synthetase: tll0978.
  Nicotinate => Nicotinate D-ribonucleotide. Nicotinate D-ribonucleotide + Diphosphate + ADP + Orthophosphate <=> Nicotinate + 5-Phospho-alpha-D-ribose 1-diphosphate + ATP + H2O + H+ (R01724, EC 6.3.4.21). Catalysed by nicotinate phosphoribosyltransferase: ORF_ID:tlr1177 (tlr1177).
  Cob(I)alamin => Cobamide coenzyme. ATP + Cob(I)alamin <=> Triphosphate + Cobamide coenzyme (R01492, EC 2.5.1.17). Catalysed by cob(I)alamin adenosyltransferase: ORF_ID:tlr0917; cob(I)alamin adenosyltransferase: cobO, ORF_ID:tlr2245.
  L-Cysteine => [Enzyme]-S-sulfanylcysteine. [Enzyme]-cysteine + L-Cysteine <=> [Enzyme]-S-sulfanylcysteine + L-Alanine (R07460, EC 2.8.1.7). Catalysed by cysteine desulfurase: nifS (tll0913), nifS (tlr0115).
  Octanoic acid => [Lipoyl-carrier protein E2]-N6-octanoyl-L-lysine. ATP + Octanoic acid + Lipoyl-carrier protein E2 <=> [Lipoyl-carrier protein E2]-N6-octanoyl-L-lysine + AMP + Diphosphate (R12429, EC 6.3.1.20). Catalysed by lipoate---protein ligase: ORF_ID:tlr0228 (tlr0228).
  THF-polyglutamate <=> THF-polyglutamate. ATP + THF-polyglutamate(n) + L-Glutamate <=> ADP + Orthophosphate + THF-polyglutamate(n+1) (R04241, EC 6.3.2.17). Catalysed by dihydrofolate synthase / folylpolyglutamate synthase: folC.

[Other genes on the map]
  folK (tll0178): 2-amino-4-hydroxy-6-hydroxymethyldihydropteridine pyrophosphokinase [K00950; EC 2.7.6.3]

[Modules complete in this genome]
  Adenine ribonucleotide biosynthesis, IMP => ADP,ATP (M00049)
  Pyrimidine ribonucleotide biosynthesis, UMP => UDP/UTP,CDP/CTP (M00052)
  NAD biosynthesis, aspartate => quinolinate => NAD (M00115)
  Coenzyme A biosynthesis, pantothenate => CoA (M00120)
  Heme biosynthesis, plants and bacteria, glutamate => heme (M00121)
  Biotin biosynthesis, pimeloyl-ACP/CoA => biotin (M00123)
  Lipoic acid biosynthesis, plants and bacteria, octanoyl-ACP => dihydrolipoyl-E2/H (M00881)
